# Steroid biosynthesis - Sphingopyxis sp. PAMC25046
KEGG pathway sphx00100
Organism: Sphingopyxis sp. PAMC25046 (Prokaryotes > Bacteria > Alphaproteobacteria > Sphingopyxis)
The steps and any description are KEGG's general ones. This genome's genes are matched to them by orthology.
Only part of this genome's gene assignments is listed here.
Class: Metabolism > Lipid metabolism

## Reactions
  Delta7-Avenasterol => 5-Dehydroavenasterol. Delta7-Avenasterol + 2 Ferrocytochrome b5 + Oxygen + 2 H+ <=> 5-Dehydroavenasterol + 2 Ferricytochrome b5 + 2 H2O (R07486, EC 1.14.19.20). Catalysed by Delta7-sterol 5-desaturase: E5675_18390.
  Episterol => 5-Dehydroepisterol. Episterol + 2 Ferrocytochrome b5 + Oxygen + 2 H+ <=> 5-Dehydroepisterol + 2 Ferricytochrome b5 + 2 H2O (R07491, EC 1.14.19.20). Catalysed by Delta7-sterol 5-desaturase: E5675_18390.
  Lathosterol => 7-Dehydrocholesterol. Lathosterol + 2 Ferrocytochrome b5 + Oxygen + 2 H+ <=> 7-Dehydrocholesterol + 2 Ferricytochrome b5 + 2 H2O (R07215, EC 1.14.19.20). Catalysed by Delta7-sterol 5-desaturase: E5675_18390.
  Episterol => 5,7,24(28)-Ergostatrienol. Episterol + 2 Ferrocytochrome b5 + Oxygen + 2 H+ <=> 5,7,24(28)-Ergostatrienol + 2 Ferricytochrome b5 + 2 H2O (R07505). Catalysed by Delta7-sterol 5-desaturase: E5675_18390.
  Cholesterol ester => Cholesterol. Cholesterol ester + H2O <=> Cholesterol + Fatty acid (R01462, EC 3.1.1.13). Catalysed by TAG lipase / steryl ester hydrolase / phospholipase A2 / LPA acyltransferase: E5675_03750.
